Path2Models BMID000000141843: Taurine and hypotaurine metabolism
Organism: Clostridium botulinum (strain Loch Maree / Type A3)
5 reactions and 14 genes.
The model assigns no subsystems; reactions are grouped by the KEGG pathway of their KEGG reaction, so a group may be only a fragment of its pathway. Arrows are two-way because the pipeline did not curate directions.

1. L-glutamate:NAD+ oxidoreductase (deaminating) (MNXR32818_i), EC 1.4.1.2, 1.4.1.3, 1.4.1.4
   H2O + NAD(+) + L-glutamate <-> H(+) + NADH(2-) + NH4(+) + 2-oxoglutarate  (intracellular)
   Genes: CLK_1192 or CLK_0457 or CLK_1109 or CLK_1185 or CLK_1774 or CLK_2720 or MetaCyc_GH05_1849_MONOMER
   KEGG R00243

2. acetyl-CoA:phosphate acetyltransferase (MNXR4502_i), EC 2.3.1.8
   CoA + acetyl phosphate(2-) <-> acetyl-CoA(4-) + phosphate  (intracellular)
   Genes: CLK_1560 or CLK_1837 or MetaCyc_GH05_3167_MONOMER or MetaCyc_GH05_2491_MONOMER
   KEGG R00230

3. 3-Sulfo-L-alanine carboxy-lyase (taurine-forming) (MNXR3211_i), EC 4.1.1.-, 4.1.1.15, 4.1.1.29
   H(+) + L-cysteate(1-) <-> CO(2) + taurine  (intracellular)
   Genes: CLK_1372
   KEGG R01682

4. 3-Sulfino-L-alanine carboxy-lyase (MNXR215_i), EC 4.1.1.15, 4.1.1.29
   H(+) + 3-sulfino-L-alanine <-> CO(2) + hypotaurine zwitterion  (intracellular)
   Genes: CLK_1372
   KEGG R02466

5. ATP:acetate phosphotransferase (MNXR390_i), EC 2.7.2.1, 2.7.2.15
   acetyl phosphate(2-) + ADP <-> acetate + ATP  (intracellular)
   Genes: CLK_1836 or MetaCyc_GH05_2490_MONOMER
   KEGG R00315